SRR9275409.asm1 (Gibbons-Lab/2021_microbiome_course_data): Fructose and mannose metabolism
Organism: an organism or community that the file does not name
7 reactions and 8 genes.
The model file names no subsystems; reactions are grouped by the subsystem or pathway that their identifiers have in BiGG, VMH, KEGG or MetaCyc, so a group may be only a fragment of its pathway.

1. A6PAG
   ATP + D-Galactose → ADP + D-Galactose 6-phosphate + H+  (cytosol)

2. CD6P
   CTP + D-Fructose 6-phosphate → CDP + D-Fructose 1,6-bisphosphate + H+  (cytosol)
   Genes: k141_68_71

3. D Fructose 1 phosphate D glyceraldehyde 3 phosphate lyase (FBA2), EC 4.1.2.13
   D-Fructose 1-phosphate ⇌ Dihydroxyacetone phosphate + D-Glyceraldehyde  (cytosol)
   Genes: k141_101_55
   Rhea 30851, 30852; KEGG R02568; MetaNetX MNXR99460

4. ID6P
   D-Fructose 6-phosphate + ITP → D-Fructose 1,6-bisphosphate + H+ + IDP  (cytosol)
   Genes: k141_68_71

5. Mannose 1 phosphate guanylyltransferase (MAN1PT), EC 2.7.7.13
   GTP + H+ + D-Mannose 1-phosphate → GDP-D-mannose + Diphosphate  (cytosol)
   Genes: k141_111_112 or k141_23_83 or k141_65_35
   Rhea 15229, 15230; KEGG R00885; MetaNetX MNXR101375

6. D sorbitol dehydrogenase  D fructose producing (SBTD_D2), EC 1.1.1.14, 1.1.1.15
   NAD+ + D-Sorbitol → D-Fructose + H+ + NADH  (cytosol)
   Genes: k141_151_172 or k141_17_67 or k141_97_12
   Rhea 33031, 33032; KEGG R00875; MetaNetX MNXR104283

7. UTP:D-fructose-6-phosphate 1-phosphotransferase EC:2.7.1.11 (r0191)
   D-Fructose 6-phosphate + UTP → D-Fructose 1,6-bisphosphate + H+ + UDP  (cytosol)
   Genes: k141_68_71
   MetaNetX MNXR105312